De Novo Triacylglycerol Biosynthesis TG(i-20:0/19:0/17:0) (SMP0040075, PW040979)

Organism: Homo sapiens
Category: Metabolic

Description:
A triglyceride (TG, triacylglycerol, TAG, or triacylglyceride) is an ester derived from glycerol and three fatty acids. Triglycerides are the main constituents of body fat in humans and other animals, as well as vegetable fat. They are also present in the blood to enable the bidirectional transference of adipose fat and blood glucose from the liver, and are a major component of human skin oils. (Wikipedia) De novo biosynthesis of triglycerides is also known as the phosphatidic acid pathway, and it is mainly associated with the liver and adipose tissue. All membrane-localized enzymes are coloured dark green in the image. First, dihydroxyacetone phosphate (or glycerone phosphate) from glycolysis is used by the cytosolic enzyme glycerol-3-phosphate dehydrogenase [NAD(+)] to synthesize sn-glycerol 3-phosphate. Second, the mitochondrial outer membrane enzyme glycerol-3-phosphate acyltransferase esterifies an acyl-group to the sn-1 position of sn-glycerol 3-phosphate to form 1-acyl-sn-glycerol 3-phosphate (lysophosphatidic acid or LPA). The next three steps are localized to the endoplasmic reticulum membrane. The enzyme 1-acyl-sn-glycerol-3-phosphate acyltransferase converts LPA into phosphatidic acid (1,2-diacyl-sn-glycerol 3-phosphate) by esterifying an acyl-group to the sn-2 position of the glycerol backbone. Next, magnesium-dependent phosphatidate phosphatase catalyzes the conversion of phosphatidic acid into diacylglycerol. Last, the enzyme diacylglycerol O-acyltransferase synthesizes triacylglycerol from diacylglycerol and a fatty acyl-CoA.

Reactions:
1. NADH + Dihydroxyacetone phosphate + Hydrogen Ion => NAD + Glycerol 3-phosphate; catalyst: Glycerol-3-phosphate dehydrogenase [NAD(+)], cytoplasmic (GPD1)
2. Isoeicosanoyl-CoA + Glycerol 3-phosphate => Coenzyme A + LPA(i-20:0/0:0); catalyst: Glycerol-3-phosphate acyltransferase 1, mitochondrial (GPAM)
3. LPA(i-20:0/0:0) + Nonadecanoyl-CoA => Coenzyme A + PA(i-20:0/19:0); catalyst: 1-acyl-sn-glycerol-3-phosphate acyltransferase alpha (AGPAT1)
4. PA(i-20:0/19:0) + Water => DG(i-20:0/19:0/0:0) + Phosphate; catalyst: Phosphatidate phosphatase LPIN1 (LPIN1)
5. Heptadecanoyl-CoA + DG(i-20:0/19:0/0:0) => Coenzyme A + TG(i-20:0/19:0/17:0); catalyst: Diacylglycerol O-acyltransferase 1 (DGAT1)

Linked pathways:
Glycolysis via Dihydroxyacetone phosphate

Proteins:
Glycerol-3-phosphate acyltransferase 1, mitochondrial (GPAM, Q9HCL2); Glycerol-3-phosphate dehydrogenase [NAD(+)], cytoplasmic (GPD1, P21695); 1-acyl-sn-glycerol-3-phosphate acyltransferase alpha (AGPAT1, Q99943); Diacylglycerol O-acyltransferase 1 (DGAT1, O75907); Phosphatidate phosphatase LPIN1 (LPIN1, Q14693)

Metabolites:
Coenzyme A; DG(i-20:0/19:0/0:0); Dihydroxyacetone phosphate; Glycerol 3-phosphate; Heptadecanoyl-CoA; Hydrogen Ion; Isoeicosanoyl-CoA; LPA(i-20:0/0:0); NAD; NADH; Nonadecanoyl-CoA; PA(i-20:0/19:0); Phosphate; TG(i-20:0/19:0/17:0); Water

References:
PMID 18238778, PMID 21873652, PMID 16214399, PMID 8944226, PMID 24549054, PMID 7772607, PMID 14702039, PMID 17974005